Pathway: Ribosome biogenesis in eukaryotes - Providencia stuartii BE2467
KEGG pathway psta03008
Organism: Providencia stuartii BE2467 (Prokaryotes > Bacteria > Enterobacteria > Providencia)
The steps and any description are KEGG's general ones. This genome's genes are matched to them by orthology.
Only part of this genome's gene assignments is listed here.
Class: Genetic Information Processing > Translation

Ribosomes are the cellular factories responsible for making proteins. In eukaryotes, ribosome biogenesis involves the production and correct assembly of four rRNAs and about 80 ribosomal proteins. It requires hundreds of factors not present in the mature particle. In the absence of these proteins, ribosome biogenesis is stalled and cell growth is terminated even under optimal growth conditions. The primary pre-rRNA transcript is assembled into the 90S pre-ribosome, which contains both 40S and 60S assembly factors. Within this complex, the pre-rRNA is cleaved. pre-60S ribosomes are subjected to several sequential processing steps in the nucleoplasm involving numerous assembly intermediates before it is exported to the cytoplasm and matured into the 60S ribosomal subunit. The pre-40S ribosome is matured to the small ribosomal subunit in the cytoplasm by cleavage.

Genes:
* BGK56_06485: ribonuclease III [K03685; EC 3.1.26.3]
* BGK56_14810: oligoribonuclease [K13288; EC 3.1.-.-]
